De Novo Triacylglycerol Biosynthesis TG(16:0/20:4(5Z,8Z,11Z,14Z)/20:1(11Z)) (SMP0018005, PW018880)

Organism: Homo sapiens
Category: Metabolite Pathway / Metabolic

Summary
A triglyceride (TG, triacylglycerol, TAG, or triacylglyceride) is an ester derived from glycerol and three fatty acids. Triglycerides are the main constituents of body fat in humans and other animals, as well as vegetable fat. They are also present in the blood to enable the bidirectional transference of adipose fat and blood glucose from the liver, and are a major component of human skin oils. (Wikipedia) De novo biosynthesis of triglycerides is also known as the phosphatidic acid pathway, and it is mainly associated with the liver and adipose tissue. All membrane-localized enzymes are coloured dark green in the image. First, dihydroxyacetone phosphate (or glycerone phosphate) from glycolysis is used by the cytosolic enzyme glycerol-3-phosphate dehydrogenase [NAD(+)] to synthesize sn-glycerol 3-phosphate. Second, the mitochondrial outer membrane enzyme glycerol-3-phosphate acyltransferase esterifies an acyl-group to the sn-1 position of sn-glycerol 3-phosphate to form 1-acyl-sn-glycerol 3-phosphate (lysophosphatidic acid or LPA). The next three steps are localized to the endoplasmic reticulum membrane. The enzyme 1-acyl-sn-glycerol-3-phosphate acyltransferase converts LPA into phosphatidic acid (1,2-diacyl-sn-glycerol 3-phosphate) by esterifying an acyl-group to the sn-2 position of the glycerol backbone. Next, magnesium-dependent phosphatidate phosphatase catalyzes the conversion of phosphatidic acid into diacylglycerol. Last, the enzyme diacylglycerol O-acyltransferase synthesizes triacylglycerol from diacylglycerol and a fatty acyl-CoA.

Proteins
1-acyl-sn-glycerol-3-phosphate acyltransferase alpha (AGPAT1, Q99943); Diacylglycerol O-acyltransferase 1 (DGAT1, O75907); Glycerol-3-phosphate acyltransferase 1, mitochondrial (GPAM, Q9HCL2); Glycerol-3-phosphate dehydrogenase [NAD(+)], cytoplasmic (GPD1, P21695); Phosphatidate phosphatase LPIN1 (LPIN1, Q14693)

Metabolites
Arachidonyl-CoA; Coenzyme A; DG(16:0/20:4(5Z,8Z,11Z,14Z)/0:0); Dihydroxyacetone phosphate; Glycerol 3-phosphate; Gondoyl-CoA; Hydrogen Ion; LPA(16:0/0:0); NAD; NADH; PA(16:0/20:4(5Z,8Z,11Z,14Z)); Palmityl-CoA; Phosphate; TG(16:0/20:4(5Z,8Z,11Z,14Z)/20:1(11Z)); Water

Reactions and transport
1. NADH + Dihydroxyacetone phosphate + Hydrogen Ion => NAD + Glycerol 3-phosphate; catalyst: Glycerol-3-phosphate dehydrogenase [NAD(+)], cytoplasmic (GPD1)
2. Palmityl-CoA + Glycerol 3-phosphate => Coenzyme A + LPA(16:0/0:0); catalyst: Glycerol-3-phosphate acyltransferase 1, mitochondrial (GPAM)
3. Arachidonyl-CoA + LPA(16:0/0:0) => Coenzyme A + PA(16:0/20:4(5Z,8Z,11Z,14Z)); catalyst: 1-acyl-sn-glycerol-3-phosphate acyltransferase alpha (AGPAT1)
4. Water + PA(16:0/20:4(5Z,8Z,11Z,14Z)) => DG(16:0/20:4(5Z,8Z,11Z,14Z)/0:0) + Phosphate; catalyst: Phosphatidate phosphatase LPIN1 (LPIN1)
5. DG(16:0/20:4(5Z,8Z,11Z,14Z)/0:0) + Gondoyl-CoA => Coenzyme A + TG(16:0/20:4(5Z,8Z,11Z,14Z)/20:1(11Z)); catalyst: Diacylglycerol O-acyltransferase 1 (DGAT1)

Linked pathways
Glycolysis via Dihydroxyacetone phosphate

References
PMID 18238778, PMID 21873652, PMID 16214399, PMID 8944226, PMID 24549054, PMID 7772607, PMID 14702039, PMID 17974005